Organism: Mus musculus
Category: Metabolic

Reactions:
1. NADH + Dihydroxyacetone phosphate + Hydrogen Ion => NAD + Glycerol 3-phosphate; catalyst: Glycerol-3-phosphate dehydrogenase [NAD(+)], cytoplasmic (Gpd1)
2. Palmityl-CoA + Glycerol 3-phosphate => Coenzyme A + LPA(16:0/0:0); catalyst: Glycerol-3-phosphate acyltransferase 1, mitochondrial (Gpam)
3. Transport: LPA(16:0/0:0) [Mitochondrial Outer Membrane] => LPA(16:0/0:0) [Endoplasmic Reticulum Membrane]
4. Linoleoyl-CoA + LPA(16:0/0:0) => Coenzyme A + PA(16:0/18:2(9Z,12Z)); catalyst: 1-acyl-sn-glycerol-3-phosphate acyltransferase beta (Agpat2)
5. Water + PA(16:0/18:2(9Z,12Z)) => DG(16:0/18:2(9Z,12Z)/0:0) + Phosphate; catalyst: Phosphatidate phosphatase LPIN1 (Lpin1)
6. Docosahexaenoyl-CoA + DG(16:0/18:2(9Z,12Z)/0:0) => Coenzyme A + TG(16:0/18:2(9Z,12Z)/22:6(4Z,7Z,10Z,13Z,16Z,19Z)); catalyst: Diacylglycerol O-acyltransferase 1 (Dgat1)

Linked pathways:
Glycolysis via Dihydroxyacetone phosphate

Proteins:
Diacylglycerol O-acyltransferase 1 (Dgat1, Q9Z2A7); Glycerol-3-phosphate acyltransferase 1, mitochondrial (Gpam, Q61586); Phosphatidate phosphatase LPIN1 (Lpin1, Q91ZP3); 1-acyl-sn-glycerol-3-phosphate acyltransferase beta (Agpat2, Q8K3K7); Glycerol-3-phosphate dehydrogenase [NAD(+)], cytoplasmic (Gpd1, P13707)

Metabolites:
Coenzyme A; DG(16:0/18:2(9Z,12Z)/0:0); Dihydroxyacetone phosphate; Docosahexaenoyl-CoA; Glycerol 3-phosphate; Hydrogen Ion; LPA(16:0/0:0); Linoleoyl-CoA; NAD; NADH; PA(16:0/18:2(9Z,12Z)); Palmityl-CoA; Phosphate; TG(16:0/18:2(9Z,12Z)/22:6(4Z,7Z,10Z,13Z,16Z,19Z)); Water

Summary:
A triglyceride (TG, triacylglycerol, TAG, or triacylglyceride) is an ester derived from glycerol and three fatty acids. Triglycerides are the main constituents of body fat in humans and other animals, as well as vegetable fat. They are also present in the blood to enable the bidirectional transference of adipose fat and blood glucose from the liver, and are a major component of human skin oils (Wikipedia). De novo biosynthesis of triglycerides is also known as the phosphatidic acid pathway, and it is mainly associated with the liver and adipose tissue. All membrane-localized enzymes are coloured dark green in the image. First, dihydroxyacetone phosphate (or glycerone phosphate) from glycolysis is used by the cytosolic enzyme glycerol-3-phosphate dehydrogenase [NAD(+)] to synthesize sn-glycerol 3-phosphate. Second, the mitochondrial outer membrane enzyme glycerol-3-phosphate acyltransferase esterifies an acyl-group to the sn-1 position of sn-glycerol 3-phosphate to form 1-acyl-sn-glycerol 3-phosphate (lysophosphatidic acid or LPA). The next three steps are localized to the endoplasmic reticulum membrane. The enzyme 1-acyl-sn-glycerol-3-phosphate acyltransferase converts LPA into phosphatidic acid (1,2-diacyl-sn-glycerol 3-phosphate) by esterifying an acyl-group to the sn-2 position of the glycerol backbone. Next, magnesium-dependent phosphatidate phosphatase catalyzes the conversion of phosphatidic acid into diacylglycerol. Last, the enzyme diacylglycerol O-acyltransferase synthesizes triacylglycerol from diacylglycerol and a fatty acyl-CoA.

Pathway: De Novo Triacylglycerol Biosynthesis TG(16:0/18:2(9Z,12Z)/22:6(4Z,7Z,10Z,13Z,16Z,19Z)) (SMP0065259, PW066269)